E3R09 (sirno/niche_expansion_data): Valine, leucine, and isoleucine metabolism
Organism: an organism or community that the file does not name
19 reactions and 16 genes.
The model file names no subsystems; reactions are grouped by the subsystem or pathway that their identifiers have in BiGG, VMH, KEGG or MetaCyc, so a group may be only a fragment of its pathway.

1. 3-hydroxyisobutyryl-CoA hydrolase, EC 3.1.2.4
   H2O + (S)-3-Hydroxyisobutyryl-CoA => Coenzyme A + H+ + 3-Hydroxy-2-methylpropanoate  (cytosol)

2. Acetolactate synthase, EC 2.2.1.6
   H+ + 2 Pyruvate => (S)-2-Acetolactate + CO2  (cytosol)
   Genes: SEED_fig_6666666_289261_peg_404 or SEED_fig_6666666_289261_peg_405 or (SEED_fig_6666666_289261_peg_404 and SEED_fig_6666666_289261_peg_405)

3. Ketol-acid reductoisomerase (2,3-dihydroxy-3-methylbutanoate), EC 1.1.1.86
   (R)-2,3-Dihydroxy-3-methylbutanoate + Nicotinamide adenine dinucleotide phosphate <=> (S)-2-Acetolactate + H+ + Nicotinamide adenine dinucleotide phosphate - reduced  (cytosol)
   Genes: SEED_fig_6666666_289261_peg_406

4. Acyl CoA dehydrogenase  isobutyryl CoA, EC 1.3.99.2
   O2 + 2 Isobutyryl-CoA => 2 H2O + 2 2-Methylprop-2-enoyl-CoA  (cytosol)
   Genes: SEED_fig_6666666_289261_peg_1795 or SEED_fig_6666666_289261_peg_3627

5. Dihydroxy-acid dehydratase (2,3-dihydroxy-3-methylbutanoate), EC 4.2.1.9
   (R)-2,3-Dihydroxy-3-methylbutanoate => 3-Methyl-2-oxobutanoate + H2O  (cytosol)
   Genes: SEED_fig_6666666_289261_peg_403

6. 2-isopropylmalate synthase, EC 2.3.3.13
   3-Methyl-2-oxobutanoate + Acetyl-CoA + H2O => 3-Carboxy-3-hydroxy-4-methylpentanoate + Coenzyme A + H+  (cytosol)
   Genes: SEED_fig_6666666_289261_peg_426

7. 2-isopropylmalate hydratase, EC 4.2.1.33
   2-Isopropylmaleate + H2O <=> 3-Carboxy-3-hydroxy-4-methylpentanoate  (cytosol)
   Genes: SEED_fig_6666666_289261_peg_424 or SEED_fig_6666666_289261_peg_425 or (SEED_fig_6666666_289261_peg_424 and SEED_fig_6666666_289261_peg_425)

8. Valine dehydrogenase, EC 1.4.1.23, 1.4.1.9
   H2O + Nicotinamide adenine dinucleotide + L-Valine <=> 3-Methyl-2-oxobutanoate + H+ + Nicotinamide adenine dinucleotide - reduced + Ammonium  (cytosol)
   Genes: SEED_fig_6666666_289261_peg_2118

9. Valine transaminase, EC 2.6.1.6
   2-Oxoglutarate + L-Valine <=> 3-Methyl-2-oxobutanoate + L-Glutamate  (cytosol)
   Genes: SEED_fig_6666666_289261_peg_1067 or SEED_fig_6666666_289261_peg_2704

10. Isoleucine transaminase, EC 2.6.1.42
   2-Oxoglutarate + L-Isoleucine <=> (S)-3-Methyl-2-oxopentanoate + L-Glutamate  (cytosol)
   Genes: SEED_fig_6666666_289261_peg_1067 or SEED_fig_6666666_289261_peg_2704

11. Leucine transaminase, EC 2.6.1.67
   2-Oxoglutarate + L-Leucine <=> 4-Methyl-2-oxopentanoate + L-Glutamate  (cytosol)
   Genes: SEED_fig_6666666_289261_peg_1067 or SEED_fig_6666666_289261_peg_2704

12. L leucine dehydrogenase, EC 1.4.1.9
   H2O + L-Leucine + Nicotinamide adenine dinucleotide <=> 4-Methyl-2-oxopentanoate + H+ + Nicotinamide adenine dinucleotide - reduced + Ammonium  (cytosol)
   Genes: SEED_fig_6666666_289261_peg_2118

13. 3-isopropylmalate dehydrogenase, EC 1.1.1.85
   3-Carboxy-2-hydroxy-4-methylpentanoate + Nicotinamide adenine dinucleotide => 3-Carboxy-4-methyl-2-oxopentanoate + H+ + Nicotinamide adenine dinucleotide - reduced  (cytosol)
   Genes: SEED_fig_6666666_289261_peg_423

14. 2-Oxo-4-methyl-3-carboxypentanoate decarboxylation, EC 1.1.1.85
   3-Carboxy-4-methyl-2-oxopentanoate + H+ => 4-Methyl-2-oxopentanoate + CO2  (cytosol)
   Genes: none (spontaneous)

15. 3-isopropylmalate dehydratase, EC 4.2.1.33
   3-Carboxy-2-hydroxy-4-methylpentanoate <=> 2-Isopropylmaleate + H2O  (cytosol)
   Genes: SEED_fig_6666666_289261_peg_424 or SEED_fig_6666666_289261_peg_425 or (SEED_fig_6666666_289261_peg_424 and SEED_fig_6666666_289261_peg_425)

16. L-threonine deaminase, EC 4.3.1.19
   L-Threonine => 2-Oxobutanoate + Ammonium  (cytosol)
   Genes: SEED_fig_6666666_289261_peg_1959 or SEED_fig_6666666_289261_peg_2861 or SEED_fig_6666666_289261_peg_407

17. 2-aceto-2-hydroxybutanoate synthase, EC 2.2.1.6
   2-Oxobutanoate + H+ + Pyruvate => (S)-2-Aceto-2-hydroxybutanoate + CO2  (cytosol)
   Genes: SEED_fig_6666666_289261_peg_404 or SEED_fig_6666666_289261_peg_405 or (SEED_fig_6666666_289261_peg_404 and SEED_fig_6666666_289261_peg_405)

18. Ketol-acid reductoisomerase (2-Acetolactate), EC 1.1.1.86
   (S)-2-Aceto-2-hydroxybutanoate + H+ + Nicotinamide adenine dinucleotide phosphate - reduced <=> (R)-2,3-Dihydroxy-3-methylpentanoate + Nicotinamide adenine dinucleotide phosphate  (cytosol)
   Genes: SEED_fig_6666666_289261_peg_406

19. Dihydroxy-acid dehydratase (2,3-dihydroxy-3-methylpentanoate), EC 4.2.1.9
   (R)-2,3-Dihydroxy-3-methylpentanoate => (S)-3-Methyl-2-oxopentanoate + H2O  (cytosol)
   Genes: SEED_fig_6666666_289261_peg_403